Valine, leucine, and isoleucine metabolism in Bacillus cereus AH1272
Subsystem of AGORA2 Bacillus cereus AH1272, a genome-scale metabolic model of Bacillus cereus AH1272, version 2.01. It holds 46 reactions and 67 genes.

reaction | equation | compartment | EC | gene rule | PMID
(S)-2-methylbutanoyl-CoA:enzyme N6-(dihydrolipoyl)lysine S-(2-methylbutanoyl)transferase | 2-methylbutanoyl-CoA(4-) + dihydrolipoamide <-> S-(2-Methylbutanoyl)-dihydrolipoamide + CoA | cytosol | 2.3.1.168 | BCERE0029_RS19335 | -
3-methylbutanoyl-CoA:enzyme N6-(dihydrolipoyl)lysine | dihydrolipoamide + Isovaleryl-CoA <-> S-(2-Methylbutanoyl)-dihydrolipoamide + CoA | cytosol | 2.3.1.168 | BCERE0029_RS19335 | -
LPAMMBT2 | 2-Methyl-1-hydroxybutyl-TPP + lipoamide <-> S-(2-Methylbutanoyl)-dihydrolipoamide + Thiamine diphosphate | cytosol | 1.2.4.4 | BCERE0029_RS19325 and BCERE0029_RS19330 | -
Branched-chain alpha-keto acid dehydrogenase, E1 component, beta subunit (EC 1.2.4.4) | 3-methyl-2-oxobutanoate + H+ + Thiamine diphosphate -> 2-Methyl-1-hydroxypropyl-TPP + CO2 | cytosol | 1.2.4.4 | BCERE0029_RS19330 and BCERE0029_RS19325 | -
LPAMMPT | 2-Methyl-1-hydroxypropyl-TPP + lipoamide <-> S-(2-Methylpropanoyl)-dihydrolipoamide + Thiamine diphosphate | cytosol | 1.2.4.4 | BCERE0029_RS19325 and BCERE0029_RS19330 | -
2-methylpropanoyl-coa[c]:enzyme N6-(dihydrolipoyl)lysine | dihydrolipoamide + isobutyryl-CoA(4-) <-> S-(2-Methylpropanoyl)-dihydrolipoamide + CoA | cytosol | 2.3.1.168 | BCERE0029_RS19335 | -
3 methyl 2 oxopentanoate decarboxylase | 3-methyl-2-oxopentanoate + H+ + Thiamine diphosphate -> 2-Methyl-1-hydroxybutyl-TPP + CO2 | cytosol | 1.2.4.4 | BCERE0029_RS19330 and BCERE0029_RS19325 | -
4-methyl-2-oxopentanoate decarboxylase | 4-methyl-2-oxopentanoate + H+ + Thiamine diphosphate -> 3-Methyl-1-hydroxybutyl-TPP + CO2 | cytosol | 1.2.4.4 | BCERE0029_RS19325 and BCERE0029_RS19330 | -
LPAMMBT | 3-Methyl-1-hydroxybutyl-TPP + lipoamide <-> S-(3-Methylbutanoyl)-dihydrolipoamide + Thiamine diphosphate | cytosol | 1.2.4.4 | BCERE0029_RS19330 and BCERE0029_RS19325 | -
(S)-2-Aceto-2-hydroxybutanoate pyruvate-lyase (carboxylating) | 2-Oxobutanoate + Hydroxy ethyl Thiamin diphosphate <-> (S)-2-Aceto-2-hydroxybutanoate + Thiamine diphosphate | cytosol | 2.2.1.6 | 526993.3.5255_7.peg or 526993.3.5256_6.peg or 526993.3.5682_7.peg or 526993.3.5683_6.peg | -
(S)-2-Aceto-2-hydroxybutanoate isomerase | (S)-2-Aceto-2-hydroxybutanoate <-> (R)-3-Hydroxy-3-methyl-2-oxopentanoate | cytosol | 1.1.1.86, 5.4.99.3 | (WP_001151746.1 or BCERE0029_RS08780 or BCERE0029_RS06740 or WP_000861120.1) or (WP_001151746.1 or BCERE0029_RS06740 or BCERE0029_RS08780 or WP_000861120.1) | -
(R)-2,3-Dihydroxy-3-methylpentanoate:NADP+ oxidoreductase | (R)-2,3-Dihydroxy-3-methylpentanoate + NADP+ <-> (R)-3-Hydroxy-3-methyl-2-oxopentanoate + H+ + NADPH | cytosol | 1.1.1.86 | (WP_001151746.1 or WP_000861120.1 or BCERE0029_RS06740 or BCERE0029_RS08780) or (BCERE0029_RS06740 or BCERE0029_RS08780 or WP_000861120.1 or WP_001151746.1) | -
ketol-acid reductoisomerase (2-Acetolactate) | (S)-2-Aceto-2-hydroxybutanoate + H+ + NADPH <-> (R)-2,3-Dihydroxy-3-methylpentanoate + NADP+ | cytosol | 1.1.1.86 | 526993.3.5254.peg or 526993.3.5681.peg | -
Dihydroxy-acid dehydratase (2,3-dihydroxy-3-methylpentanoate) | (R)-2,3-Dihydroxy-3-methylpentanoate -> 3-methyl-2-oxopentanoate + H2O | cytosol | 4.2.1.9 | 526993.3.5680.peg | -
Isoleucine Transaminase | 2-Oxoglutarate + L-isoleucine <-> 3-methyl-2-oxopentanoate + L-glutamate | cytosol | 2.6.1.42 | 526993.3.5257_18.peg or 526993.3.5684_18.peg | -
Leucine Transaminase | 2-Oxoglutarate + L-leucine <-> 4-methyl-2-oxopentanoate + L-glutamate | cytosol | 2.6.1.42, 2.6.1.6, 2.6.1.67 | 526993.3.5257_18.peg or 526993.3.5684_18.peg | -
Valine Transaminase | 2-Oxoglutarate + L-valine <-> 3-methyl-2-oxobutanoate + L-glutamate | cytosol | 2.6.1.42, 2.6.1.6 | 526993.3.5257_18.peg or 526993.3.5684_18.peg | -
3-methyl-2-oxobutanoate synthase | 3-Carboxy-3-hydroxy-4-methylpentanoate + CoA + H+ <-> 3-methyl-2-oxobutanoate + Acetyl-CoA + H2O | cytosol | 2.3.3.13, 4.1.3.12 | 526993.3.5253.peg | -
Valine dehydrogenase (NAD+) | H2O + NAD+ + L-valine <-> 3-methyl-2-oxobutanoate + H+ + NADH + Ammonium | cytosol | 1.4.1.23 | 526993.3.1968.peg | -
pyruvatethiamin diphosphate acetaldehydetransferase | H+ + Pyruvate + Thiamine diphosphate -> CO2 + Hydroxy ethyl Thiamin diphosphate | cytosol | 2.2.1.6 | (BCERE0029_RS30160 or BCERE0029_RS12790 or BCERE0029_RS30155) or ((BCERE0029_RS06745 or WP_000822951.1 or BCERE0029_RS08785) and (BCERE0029_RS06750 or BCERE0029_RS08790)) or BCERE0029_RS03965 or (BCERE0029_RS18555 and BCERE0029_RS18550) or (WP_000103527.1 or WP_000392593.1 or WP_000095873.1) or (BCERE0029_RS30155 or BCERE0029_RS30160 or BCERE0029_RS12790) | -
2-Acetolactate pyruvate-lyase (carboxylating) | (S)-2-Acetolactate + Thiamine diphosphate <-> Hydroxy ethyl Thiamin diphosphate + Pyruvate | cytosol | 2.2.1.6 | 526993.3.5255_7.peg or 526993.3.5256_6.peg or 526993.3.5682_7.peg or 526993.3.5683_6.peg | -
acetolactate synthase | H+ + 2 Pyruvate -> (S)-2-Acetolactate + CO2 | cytosol | 2.2.1.6 | WP_000095873.1 or WP_000392593.1 or WP_000103527.1 | -
(S)-2-Acetolactate isomerase | (S)-2-Acetolactate <-> 2-Oxo-3-hydroxyisovalerate | cytosol | 5.4.99.3, 1.1.1.86 | 526993.3.5254.peg or 526993.3.5681.peg | -
ketol-acid reductoisomerase (2,3-dihydroxy-3-methylbutanoate) | (R)-2,3-Dihydroxy-3-methylbutanoate + NADP+ <-> 2-Oxo-3-hydroxyisovalerate + H+ + NADPH | cytosol | 1.1.1.86 | 526993.3.5254.peg or 526993.3.5681.peg | -
ketol-acid reductoisomerase (2,3-dihydroxy-3-methylbutanoate) | (R)-2,3-Dihydroxy-3-methylbutanoate + NADP+ <-> (S)-2-Acetolactate + H+ + NADPH | cytosol | 1.1.1.86 | 526993.3.5254.peg or 526993.3.5681.peg | -
Lipoamide synthase | S-Acetyldihydrolipoamide + Thiamine diphosphate -> Hydroxy ethyl Thiamin diphosphate + lipoamide | cytosol | 1.2.4.1 | BCERE0029_RS18555 and BCERE0029_RS18550 | -
3-hydroxyisobutyryl-CoA hydrolase | (S)-3-Hydroxyisobutyryl-CoA + H2O -> 3-hydroxy-2-methylpropanoate + CoA + H+ | cytosol | 3.1.2.4 | (BCERE0029_RS11155 or WP_000134895.1) or (WP_000134895.1 or BCERE0029_RS11155) | -
3 hydroxyisobutyrate dehydrogenase | 3-hydroxy-2-methylpropanoate + NAD+ -> 2-methyl-3-oxopropanoate + H+ + NADH | cytosol | 1.1.1.31 | (BCERE0029_RS11140 or WP_000719405.1) or (WP_000486367.1 or BCERE0029_RS14790 or BCERE0029_RS23645) or (BCERE0029_RS11140 or WP_000719405.1) | -
methylmalonate-semialdehyde dehydrogenase | 2-methyl-3-oxopropanoate + CoA + NAD+ -> CO2 + NADH + Propanoyl-CoA | cytosol | 1.2.1.27 | BCERE0029_RS16090 or BCERE0029_RS11145 | -
(S)-2-methylbutanoyl-CoA:oxygen 2,3-oxidoreductase | 2 2-methylbutanoyl-CoA(4-) + O2 -> 2 2-methylcrotonoyl-CoA(4-) + 2 H2O | cytosol | 1.3.8.1 | BCERE0029_RS14495 or BCERE0029_RS23635 or BCERE0029_RS25130 or BCERE0029_RS25125 | -
3-Methylbutanoyl-CoA:(acceptor) 2,3-oxidoreductase | FAD + Isovaleryl-CoA <-> 3-methylbut-2-enoyl-CoA(4-) + FADH2 | cytosol | 1.3.8.4 | BCERE0029_RS11980 | -
Methylcrotonyl-CoA carboxylase | 3-methylbut-2-enoyl-CoA(4-) + ATP + Bicarbonate <-> trans-3-methylglutaconyl-CoA(5-) + ADP + H+ + phosphate | cytosol | 6.4.1.4 | BCERE0029_RS11955 and BCERE0029_RS11975 | -
(S)-3-Hydroxy-3-methylglutaryl-CoA hydro-lyase | Hydroxymethylglutaryl-CoA <-> trans-3-methylglutaconyl-CoA(5-) + H2O | cytosol | 4.2.1.18 | BCERE0029_RS11960 or BCERE0029_RS11960 | -
acyl-CoA dehydrogenase (Isobutiryl-CoA) | 2 isobutyryl-CoA(4-) + O2 -> 2 2-Methylprop-2-enoyl-CoA + 2 H2O | cytosol | 1.3.8.1 | BCERE0029_RS14495 or BCERE0029_RS23635 or BCERE0029_RS25130 or BCERE0029_RS25125 | -
(2S)-alpha-Leucine 2,3-aminomutase | L-leucine <-> (3R)-beta-Leucine | cytosol | - | BCERE0029_RS22530 or WP_000616733.1 or WP_001003907.1 | -
dihydroxy-acid dehydratase (2,3-dihydroxy-3-methylbutanoate) | (R)-2,3-Dihydroxy-3-methylbutanoate -> 3-methyl-2-oxobutanoate + H2O | cytosol | 4.2.1.9 | 526993.3.5680.peg | -
(2R,3S)-3-methylmalate:NAD+ oxidoreductase | D-erythro-3-Methylmalate + NAD+ -> 2-Oxobutanoate + CO2 + NADH | cytosol | - | 526993.3.5252.peg | -
3-isopropylmalate dehydrogenase (EC 1.1.1.85) | 3-Carboxy-2-hydroxy-4-methylpentanoate + NAD+ <-> 3-Carboxy-4-methyl-2-oxopentanoate + H+ + NADH | cytosol | 1.1.1.85 | 526993.3.5252.peg | -
2-Oxo-4-methyl-3-carboxypentanoate decarboxylation | 3-Carboxy-4-methyl-2-oxopentanoate + H+ -> 4-methyl-2-oxopentanoate + CO2 | cytosol | 1.1.1.85 | - | -
3-isopropylmalate dehydratase | 3-Carboxy-2-hydroxy-4-methylpentanoate <-> 2-Isopropylmaleate + H2O | cytosol | 4.2.1.33 | 526993.3.5250_16.peg or 526993.3.5251_15.peg | -
2-isopropylmalate hydratase | 2-Isopropylmaleate + H2O <-> 3-Carboxy-3-hydroxy-4-methylpentanoate | cytosol | 4.2.1.33 | 526993.3.5250_16.peg or 526993.3.5251_15.peg | -
L-leucine:NAD+ oxidoreductase(deaminating) irreversible | H2O + L-leucine + NAD+ -> 4-methyl-2-oxopentanoate + H+ + NADH + Ammonium | cytosol | - | 526993.3.1968.peg | -
ile-L[c]:nad[c]+ oxidoreductase(deaminating) irreversible | H2O + L-isoleucine + NAD+ -> 3-methyl-2-oxopentanoate + H+ + NADH + Ammonium | cytosol | - | 526993.3.1968.peg | -
2-Methylacetyl-CoA thiolase | 2-methylacetoacetyl-CoA(4-) + CoA -> Acetyl-CoA + Propanoyl-CoA | cytosol | 2.3.1.16 | BCERE0029_RS25140 or (BCERE0029_RS23640 or BCERE0029_RS16630 or BCERE0029_RS19110) | -
(2R,3S)-2-methylmalyl-CoA hydro-lyase (2-methylfumaryl-CoA-forming) | L-erythro-3-Methylmalyl-CoA <-> H2O + H+ + Mesaconyl-CoA | cytosol | - | WP_000914188.1 or WP_000776362.1 or BCERE0029_RS21160 or WP_000606188.1 or WP_000454184.1 or WP_000428757.1 or WP_002088868.1 or WP_000025016.1 | -
methylmalonate-semialdehyde dehydrogenase (malonic semialdehyde) | CoA + 3-oxopropanoate + NAD+ -> Acetyl-CoA + CO2 + NADH | cytosol | 1.2.1.27 | BCERE0029_RS16090 or BCERE0029_RS11145 | -

Genes: WP_001151746.1, WP_000861120.1, BCERE0029_RS06740, BCERE0029_RS08780, BCERE0029_RS19335, BCERE0029_RS11155, WP_000134895.1, BCERE0029_RS19330, BCERE0029_RS19325, 526993.3.5253.peg, 526993.3.5255_7.peg, 526993.3.5256_6.peg, 526993.3.5682_7.peg, 526993.3.5683_6.peg, WP_000095873.1, WP_000392593.1, WP_000103527.1, BCERE0029_RS30160, BCERE0029_RS12790, BCERE0029_RS30155, BCERE0029_RS06745, WP_000822951.1, BCERE0029_RS08785, BCERE0029_RS06750, BCERE0029_RS08790, BCERE0029_RS03965, BCERE0029_RS18555, BCERE0029_RS18550, BCERE0029_RS14495, BCERE0029_RS23635, BCERE0029_RS25130, BCERE0029_RS25125, BCERE0029_RS11980, 526993.3.5254.peg, 526993.3.5681.peg, BCERE0029_RS22530, WP_000616733.1, WP_001003907.1, 526993.3.5680.peg, BCERE0029_RS11140, WP_000719405.1, WP_000486367.1, BCERE0029_RS14790, BCERE0029_RS23645, 526993.3.5257_18.peg, 526993.3.5684_18.peg, 526993.3.5252.peg, 526993.3.5250_16.peg, 526993.3.5251_15.peg, 526993.3.1968.peg, BCERE0029_RS25140, BCERE0029_RS23640, BCERE0029_RS16630, BCERE0029_RS19110, BCERE0029_RS11955, BCERE0029_RS11975, BCERE0029_RS11960, WP_000914188.1, WP_000776362.1, BCERE0029_RS21160, WP_000606188.1, WP_000454184.1, WP_000428757.1, WP_002088868.1, WP_000025016.1, BCERE0029_RS16090, BCERE0029_RS11145